Fructose and mannose metabolism in Lactobacillus fermentum IFO 3956
Subsystem of AGORA 1.03 Lactobacillus fermentum IFO 3956, a genome-scale metabolic model of Lactobacillus fermentum IFO 3956. It holds 6 reactions and 6 genes.

reaction | equation | compartment | EC | gene rule | PMID
PMANM: Phosphomannomutase | D-Mannose 1-phosphate <-> D-Mannose 6-phosphate | cytosol | 5.4.2.8 | 334390.12.peg.400 | -
MAN6PI: Mannose-6-Phosphate Isomerase | D-Mannose 6-phosphate <-> D-Fructose 6-phosphate | cytosol | 5.3.1.8 | 334390.12.peg.440 | -
F6PE4PL: D-Fructose-6-phosphate D-erythrose-4-phosphate-lyase | D-Fructose 6-phosphate + phosphate -> Acetyl phosphate + D-Erythrose 4-phosphate + H2O | cytosol | - | 334390.12.peg.2014 | -
SBTD_D2: D-Sorbitol Dehydrogenase (D-Fructose Producing) | NAD+ + D-glucitol -> D-Fructose + H+ + NADH | cytosol | 1.1.1.14, 1.1.1.15 | 334390.12.peg.2111 | -
HEX7: Hexokinase (D-Fructose:ATP) | ATP + D-Fructose -> ADP + D-Fructose 6-phosphate + H+ | cytosol | 2.7.1.1, 2.7.1.4 | 334390.12.peg.1943 | -
XYLI2: xylose isomerase | D-glucose <-> D-Fructose | cytosol | 5.3.1.5 | 334390.12.peg.457 | -

Genes: 334390.12.peg.2014, 334390.12.peg.1943, 334390.12.peg.440, 334390.12.peg.400, 334390.12.peg.2111, 334390.12.peg.457